One subsystem of Gut microbiome atlas model msp_0921, a genome-scale metabolic model of Ruminococcus sp. UBA1828 (metagenomic species pangenome msp_0921): 20 reactions.
The model file names no subsystems; reactions are grouped by the subsystem or pathway that their identifiers have in BiGG, VMH, KEGG or MetaCyc, so a group may be only a fragment of its pathway.

1. serine O-acetyltransferase, EC 2.3.1.30
   Acetyl-CoA + L-Serine → CoA + O-Acetyl-L-serine  (cytosol)

2. O3-Acetyl-L-serine acetate-lyase (adding hydrogen sulfide), EC 2.5.1.47, 2.5.1.65, 4.2.99.8
   H2S + O-Acetyl-L-serine → Acetate + H+ + L-Cysteine  (cytosol)

3. O-Acetyl-L-homoserine succinate-lyase (adding cysteine), EC 2.5.1.49, 4.2.99.9
   L-Cysteine + O-Acetyl-L-homoserine ⇌ Acetate + Cystathionine  (cytosol)

4. L-Cysteine L-homocysteine-lyase (deaminating), EC 4.1.99.1, 4.4.1.1, 4.4.1.8
   H2O + L-Cysteine → NH3 + Pyruvate + H2S  (cytosol)

5. L-Cystine Lysteine-lyase (deaminating), EC 4.4.1.1, 4.4.1.8
   H2O + L-Cystine ⇌ NH3 + Pyruvate + Thiocysteine  (cytosol)

6. O-Acetyl-L-homoserine acetate-lyase (adding methanethiol), EC 2.5.1.49, 4.2.99.8, 4.2.99.10
   H2S + O-Acetyl-L-homoserine → Acetate + H+ + Homocysteine  (cytosol)

7. 5-Methyltetrahydrofolate:L-homocysteine S-methyltransferase, EC 2.1.1.13, 2.1.1.14
   5-Methyltetrahydrofolate + Homocysteine → L-Methionine + Tetrahydrofolate  (cytosol)

8. ATP:L-methione S-adenosyltransferase, EC 2.5.1.6
   H2O + ATP + L-Methionine ⇌ Phosphate + PPi + S-Adenosyl-L-methionine  (cytosol)

9. S-Adenosyl-L-methionine:DNA (cytosine-5-)-methyltransferase, EC 2.1.1.37
   S-Adenosyl-L-methionine + DNA cytosine → S-Adenosyl-homocysteine + H+ + DNA 5-methylcytosine  (cytosol)

10. S-Adenosyl-L-homocysteine homocysteinylribohydrolase, EC 3.2.2.9
   H2O + S-Adenosyl-homocysteine ⇌ Adenine + S-Ribosylhomocysteine  (cytosol)

11. Methylthioadenosine methylthioribohydrolase, EC 3.2.2.16, 3.2.2.9
   H2O + 5-Methylthioadenosine ⇌ Adenine + 5-Methylthio-D-ribose  (cytosol)

12. O-Succinyl-L-homoserine succinate-lyase (adding cysteine), EC 2.5.1.48, 4.2.99.9, 2.5.1.-
   H2S + O-Succinyl-L-homoserine → Succinate + H+ + Homocysteine  (cytosol)

13. L-Cysteine:oxygen oxidoreductase, EC 1.13.11.20
   O2 + L-Cysteine → H+ + 3-Sulfinoalanine  (cytosol)

14. Acetyl-CoA:L-homoserine O-acetyltransferase, EC 2.3.1.31
   Acetyl-CoA + L-Homoserine → CoA + O-Acetyl-L-homoserine  (cytosol)

15. O-Acetyl-L-homoserine acetate-lyase (adding methanethiol), EC 2.5.1.49
   H2S2O3 + O-Acetyl-L-homoserine + trdrd → Acetate + Sulfite + Homocysteine + trdox  (cytosol)

16. Succinyl-CoA:L-homoserine O-succinyltransferase, EC 2.3.1.46
   Succinyl-CoA + L-Homoserine → CoA + O-Succinyl-L-homoserine  (cytosol)

17. O-Succinyl-L-homoserine succinate-lyase (adding cysteine), EC 2.5.1.48, 4.2.99.9
   H2O + O-Succinyl-L-homoserine → NH3 + Succinate + H+ + 2-Oxobutyrate  (cytosol)

18. S-Adenosylmethioninamine:putrescine 3-aminopropyltransferase, EC 2.5.1.16
   Putrescine + S-Adenosylmethioninamine → H+ + 5-Methylthioadenosine + Spermidine  (cytosol)

19. S-Adenosylmethioninamine:putrescine 3-aminopropyltransferase, EC 2.5.1.16, 2.5.1.22
   Spermidine + S-Adenosylmethioninamine → H+ + 5-Methylthioadenosine + Spermine  (cytosol)

20. L-cysteate bisulfite-lyase (deaminating), EC 4.4.1.25
   H2O + L-Cysteate → NH3 + Pyruvate + Sulfite  (cytosol)

Subsystem: Cysteine and methionine metabolism